Steroid metabolism in Salmonella enterica subsp enterica serovar Agona str SH08SF124
Subsystem of AGORA2 Salmonella enterica subsp enterica serovar Agona str SH08SF124, a genome-scale metabolic model of Salmonella enterica subsp enterica serovar Agona str SH08SF124, version 2.01. It holds 4 reactions and 6 genes.

1. 3alpha,7alpha,24-trihydroxy-5beta-cholestanoyl-CoA oxidoreductase (NAD)
   25(S)-trihydroxycoprostanoyl-CoA + NAD+ ⇌ 3a,7a-Dihydroxy-5b-24-oxocholestanoyl-CoA + H+ + NADH  (cytosol)
   Genes: F514_RS30410 or F514_RS27720

2. cholesterol ester acylhydrolase
   H2O + cholesterol ester ⇌ R total 2 position + cholesterol + H+  (cytosol)
   Genes: WP_000210991.1

3. 11-Deoxycorticosterone ketol-isomerase
   11-deoxycorticosterone ⇌ 20-Hydroxy-3-oxopregn-4-en-21-al  (cytosol)
   Genes: WP_000724126.1 or F514_RS45230

4. Steryl-Sulfatase, EC 3.1.6.2
   3beta-hydroxyandrost-5-en-17-one 3-sulfate(1-) + H2O → 3beta-hydroxyandrost-5-en-17-one + H+ + sulfate  (cytosol)
   Genes: F514_RS26900